SRR9222363.asm1 (Gibbons-Lab/2021_microbiome_course_data): Sulfur metabolism
Organism: an organism or community that the file does not name
3 reactions and 2 genes.
The model file names no subsystems; reactions are grouped by the subsystem or pathway that their identifiers have in BiGG, VMH, KEGG or MetaCyc, so a group may be only a fragment of its pathway.

- Aminoacetaldehyde + H2O + Nicotinamide adenine dinucleotide <-> Glycine + 2 H+ + Nicotinamide adenine dinucleotide - reduced in the cytosol. Aminoacetaldehyde oxidation, encoded by k141_89_200. MetaNetX MNXR95752.
- Adenosine 5'-phosphosulfate + Reduced thioredoxin -> AMP + 2 H+ + Sulfite + Oxidized thioredoxin in the cytosol. Adenosine 5'-phosphosulfate reductase; (EC 1.8.4.10), encoded by k141_3_19. KEGG R07176; MetaNetX MNXR95901.
- Methanethiol + 3 H2O + 3 Nicotinamide adenine dinucleotide phosphate <-> 4 H+ + Methanesulfonate + 3 Nicotinamide adenine dinucleotide phosphate - reduced in the cytosol. Metanesulfonate reductase  NADPH2 (EC 1.8.2.2), no gene assigned. MetaNetX MNXR101743.

Genes: k141_89_200, k141_3_19